Desulfovibrio desulfuricans G20 SEED model (ModelSEED/ProjectNotebooks): TCA Cycle
Organism: Desulfovibrio desulfuricans
10 reactions and 20 genes.

reaction | equation | compartment | EC | gene rule | PMID
citrate hydro-lyase | Citrate <-> Isocitrate | cytosol | 4.2.1.3 | peg.1778 | -
Isocitrate:NADP+ oxidoreductase (decarboxylating) | NADP + Isocitrate <-> NADPH + H+ + Oxalosuccinate | cytosol | 1.1.1.42 | peg.3623 | -
Oxalosuccinate:NADP+ oxidoreductase (decarboxylating) | H+ + Oxalosuccinate -> CO2 + 2-Oxoglutarate | cytosol | 1.1.1.42 | peg.3623 | -
2-oxoglutarate synthase (rev) | CO2 + H+ + Succinyl-CoA + Reducedferredoxin <-> CoA + 2-Oxoglutarate + Oxidizedferredoxin | cytosol | 1.2.7.3 | peg.1104 or (peg.1430 and peg.1431 and peg.1432) or (peg.549 and peg.550 and peg.551 and peg.552) | -
isocitrate hydro-lyase | Isocitrate <-> H2O + cis-Aconitate | cytosol | 4.2.1.3 | peg.1778 | -
citrate hydro-lyase | Citrate <-> H2O + cis-Aconitate | cytosol | 4.2.1.3 | peg.1778 | -
(S)-Malate hydro-lyase | L-Malate <-> H2O + Fumarate | cytosol | 4.2.1.2 | peg.1030 or (peg.1643 and peg.1644) or (peg.2523 and peg.2524) | -
Succinate:(acceptor) oxidoreductase | FAD + Succinate <-> Fumarate + FADH2 | cytosol | 1.3.99.1 | peg.1645 and peg.1646 | -
Succinate:CoA ligase (ADP-forming) | ATP + CoA + Succinate <-> ADP + Phosphate + Succinyl-CoA | cytosol | 6.2.1.5 | peg.635 | -
Dihydrolipoamide:NAD+ oxidoreductase | NAD + Dihydrolipoamide <-> NADH + H+ + Lipoamide | cytosol | 1.8.1.4 | peg.1483 or peg.670 | -